Alternate Carbon source in an organism or community that the file does not name
Subsystem of SRR9220620.asm1 (Gibbons-Lab/2021_microbiome_course_data), a genome-scale metabolic model of an organism or community that the file does not name. It holds 3 reactions and 4 genes.
The model file names no subsystems; reactions are grouped by the subsystem or pathway that their identifiers have in BiGG, VMH, KEGG or MetaCyc, so a group may be only a fragment of its pathway.

reaction | equation | compartment | EC | gene rule | PMID
D Galactosamine transport via PEPPyr  periplasm | D Galactosamine C6H13NO5 [periplasm] + Phosphoenolpyruvate [cytosol] → D Galactosamine 6 phosphate C6H14NO8P [cytosol] + Pyruvate [cytosol] | several | - | k141_59_6 and k141_83_127 and k141_83_128 | -
N Acetyl D Galactosamine 6 phosphate isomerase | D Galactosamine 6 phosphate C6H14NO8P + H2O → Ammonium + D-Tagatose 6-phosphate | cytosol | 5.3.1.- | k141_83_126 | -
Raffinose hydrolase | H2O + Raffinose → D-Fructose + Melibiose | periplasm | 3.2.1.26 | - | -

Genes: k141_83_126, k141_59_6, k141_83_127, k141_83_128